One subsystem of iHN637_Fructose (FrekMown/chemocobra), a genome-scale metabolic model of an organism or community that the file does not name: 7 reactions and 12 genes.
The model file names no subsystems; reactions are grouped by the subsystem or pathway that their identifiers have in BiGG, VMH, KEGG or MetaCyc, so a group may be only a fragment of its pathway.

1. Folate reductase, EC 1.5.1.3
   Folate + NADPH => 7,8-Dihydrofolate + NADP+  (cytosol)
   Genes: CLJU_RS12050

2. Formate-tetrahydrofolate ligase, EC 6.3.4.3
   ATP + Formate + 5,6,7,8-Tetrahydrofolate => 10-Formyltetrahydrofolate + ADP + Phosphate  (cytosol)
   Genes: CLJU_RS18540

3. Methenyltetrahydrofolate cyclohydrolase, EC 1.5.1.15, 3.5.4.9
   H2O + 5,10-Methenyltetrahydrofolate <=> 10-Formyltetrahydrofolate + H+  (cytosol)
   Genes: CLJU_RS18530 or CLJU_RS18535

4. Glycine Cleavage System, EC 1.4.4.2, 1.8.1.4, 2.1.2.10
   Glycine + NAD+ + 5,6,7,8-Tetrahydrofolate => CO2 + 5,10-Methylenetetrahydrofolate + NADH + Ammonium  (cytosol)
   Genes: (CLJU_RS11890 or CLJU_RS18485) and (CLJU_RS11880 and CLJU_RS11885) and CLJU_RS11895 and CLJU_RS18515

5. Methylenetetrahydrofolate dehydrogenase (NADP), EC 1.5.1.5
   5,10-Methylenetetrahydrofolate + NADP+ <=> 5,10-Methenyltetrahydrofolate + NADPH  (cytosol)
   Genes: CLJU_RS18530

6. 2-amino-4-hydroxy-6-hydroxymethyldihydropteridine diphosphokinase
   2 Amino 4 hydroxy 6 hydroxymethyl 7 8 dihydropteridine + ATP => 2 Amino 4 hydroxy 6 hydroxymethyl 7 8 dihydropteridine diphosphate + AMP + H+  (cytosol)
   Genes: CLJU_RS03130

7. TetrahydrofolateL glutamate gamma ligase  ADP forming, EC 6.3.2.17
   ATP + L-Glutamate + 5,6,7,8-Tetrahydrofolate <=> ADP + H+ + Phosphate + Tetrahydrofolyl Glu 2  (cytosol)
   Genes: CLJU_RS17100

Subsystem: Folate Metabolism